Amino sugar and nucleotide sugar metabolism in Chlorobium phaeovibrioides DSM 265
Subsystem of KBase model GCF_000016085.1, a genome-scale metabolic model of Chlorobium phaeovibrioides DSM 265. It holds 11 reactions and 9 genes.
The model file names no subsystems; reactions are grouped by the subsystem or pathway that their identifiers have in BiGG, VMH, KEGG or MetaCyc, so a group may be only a fragment of its pathway.

- NADP + UDP-MurNAc <=> NADPH + H+ + UDP-N-acetylglucosamine enolpyruvate in the cytosol. UDP-N-acetylmuramate:NADP+ oxidoreductase (EC 1.1.1.158, 1.3.1.98), encoded by CVIB_RS04315.
- UDP-N-acetylglucosamine + Phosphoenolpyruvate <=> Phosphate + UDP-N-acetylglucosamine enolpyruvate in the cytosol. Phosphoenolpyruvate:UDP-N-acetyl-D-glucosamine 1-carboxyvinyl-transferase (EC 2.5.1.7), encoded by CVIB_RS06275.
- H2O + Chitobiose => 2 N-Acetyl-D-glucosamine in the cytosol. chitobiose N-acetylglucosaminohydrolase (EC 3.2.1.52), encoded by CVIB_RS08760 and CVIB_RS01010.
- D-Glucosamine phosphate => D-Glucosamine1-phosphate in the cytosol. D-Glucosamine 1-phosphate 1,6-phosphomutase (EC 5.4.2.10), no gene assigned.
- Acetyl-CoA + D-Glucosamine1-phosphate => CoA + H+ + N-Acetyl-D-glucosamine1-phosphate in the cytosol. Acetyl-CoA:D-glucosamine-1-phosphate N-acetyltransferase (EC 2.3.1.157), encoded by CVIB_RS08005.
- UTP + N-Acetyl-D-glucosamine1-phosphate <=> PPi + UDP-N-acetylglucosamine in the cytosol. UTP:N-acetyl-alpha-D-glucosamine-1-phosphate uridylyltransferase (EC 2.7.7.23), encoded by CVIB_RS08005.
- H2O + UDP-N-acetylglucosamine => UDP + N-Acetyl-D-mannosamine in the cytosol. UDP-N-acetyl-D-glucosamine 2-epimerase (EC 3.2.1.183, 5.1.3.14), encoded by CVIB_RS08655.
- H2O + Phosphoenolpyruvate + N-Acetyl-D-mannosamine => Phosphate + Neu5Ac in the cytosol. phosphoenolpyruvate:N-acetyl-D-mannosamine C-(1-carboxyvinyl)transferase (phosphate-hydrolysing, 2-carboxy-2-oxoethyl-forming) (EC 2.5.1.56, 4.1.3.19), encoded by CVIB_RS05255.
- CTP + Neu5Ac => PPi + H+ + CMP-N-acetylneuraminate in the cytosol. CTP:N-acetylneuraminate cytidylyltransferase (EC 2.7.7.43), encoded by CVIB_RS04775.
- UDP-N-acetylglucosamine <=> UDP-N-acetyl-D-galactosamine in the cytosol. UDP-N-acetyl-D-glucosamine 4-epimerase (EC 5.1.3.2, 5.1.3.7), encoded by CVIB_RS03330.
- UDP-N-acetylglucosamine <=> UDP-N-acetyl-D-mannosamine in the cytosol. UDP-N-acetyl-D-glucosamine 2-epimerase (EC 5.1.3.14), encoded by CVIB_RS08655.

Genes: CVIB_RS04775, CVIB_RS08655, CVIB_RS03330, CVIB_RS05255, CVIB_RS04315, CVIB_RS06275, CVIB_RS08760, CVIB_RS01010, CVIB_RS08005